One subsystem of AGORA2 Haemophilus influenzae R2846, a genome-scale metabolic model of Haemophilus influenzae R2846, version 2.01: 176 reactions and 22 genes (part 2 of 2).
Reactions are grouped by the subsystem they have in other AGORA2 strains.

90. isotetradecanoyl-phosphatidate cytidylyltransferase, EC 2.7.7.41
   CTP + H+ + 1,2-diisotetradecanoyl-sn-glycerol 3-phosphate (12-methyl-tridecanoyl, iso-C14) → CDP-1,2-diisotetradecanoylglycerol (12-methyl-tridecanoyl, iso-C14) + Diphosphate  (cytoplasm)
   Genes: g.545.peg.298

91. isotetradecanoyl-CDPdiacylglycerolsn-glycerol-3-phosphate 3-phosphatidyltransferase, EC 2.7.8.5
   CDP-1,2-diisotetradecanoylglycerol (12-methyl-tridecanoyl, iso-C14) + Glycerol 3-phosphate → CMP + H+ + Phosphatidylglycerophosphate (12-methyltridecanoyl, iso-C14)  (cytoplasm)
   Genes: g.545.peg.1183

92. isotetradecanoyl-Phosphatidylglycerophosphate phosphohydrolase, EC 3.1.3.27
   H2O + Phosphatidylglycerophosphate (12-methyltridecanoyl, iso-C14) → Phosphatidylglycerol (12-methyltridecanoyl, iso-C14) + phosphate  (cytoplasm)
   Genes: g.545.peg.1036 or g.545.peg.1347

93. isotetradecanoyl-CDPdiacylglycerol-serine O-phosphatidyltransferase, EC 2.7.8.8
   CDP-1,2-diisotetradecanoylglycerol (12-methyl-tridecanoyl, iso-C14) + L-serine → CMP + H+ + Phosphatidylserine (12-methyl-tridecanoyl, iso-C14)  (cytoplasm)
   Genes: g.545.peg.839

94. isotetradecanoyl-phosphatidylserine decarboxylase, EC 4.1.1.65
   H+ + Phosphatidylserine (12-methyl-tridecanoyl, iso-C14) → CO2 + Phosphatidylethanolamine (12-methyl-tridecanoyl, iso-C14)  (cytoplasm)
   Genes: g.545.peg.1689

95. isopentadecanoyl-glycerol-3-phosphate O-acyltransferase, EC 2.3.1.15
   Glycerol 3-phosphate + H+ + fa3coa,Iso-C15:0 CoA Isopentadecanoyl-CoA → 1-isopentadecanoyl-sn-glycerol 3-phosphate (13-methyl-tetradecanoyl, iso-C15) + CoA  (cytoplasm)
   Genes: g.545.peg.922 or (g.545.peg.1772 and g.545.peg.1256)

96. isopentadecanoyl-1-acylglycerol-3-phosphate O-acyltransferase, EC 2.3.1.51
   1-isopentadecanoyl-sn-glycerol 3-phosphate (13-methyl-tetradecanoyl, iso-C15) + fa3coa,Iso-C15:0 CoA Isopentadecanoyl-CoA → CoA + H+ + 1,2-diisopentadecanoyl-sn-glycerol 3-phosphate (13-methyl-tetradecanoyl, iso-C15)  (cytoplasm)
   Genes: g.545.peg.586

97. isopentadecanoyl-phosphatidate cytidylyltransferase, EC 2.7.7.41
   CTP + H+ + 1,2-diisopentadecanoyl-sn-glycerol 3-phosphate (13-methyl-tetradecanoyl, iso-C15) → CDP-1,2-diisopentadecanoylglycerol (13-methyl-tetradecanoyl, iso-C15) + Diphosphate  (cytoplasm)
   Genes: g.545.peg.298

98. isopentadecanoyl-CDPdiacylglycerolsn-glycerol-3-phosphate 3-phosphatidyltransferase, EC 2.7.8.5
   CDP-1,2-diisopentadecanoylglycerol (13-methyl-tetradecanoyl, iso-C15) + Glycerol 3-phosphate → CMP + H+ + Phosphatidylglycerophosphate (13-methyltetradecanoyl, iso-C15)  (cytoplasm)
   Genes: g.545.peg.1183

99. isopentadecanoyl-Phosphatidylglycerophosphate phosphohydrolase, EC 3.1.3.27
   H2O + Phosphatidylglycerophosphate (13-methyltetradecanoyl, iso-C15) → Phosphatidylglycerol (13-methyltetradecanoyl, iso-C15) + phosphate  (cytoplasm)
   Genes: g.545.peg.1036 or g.545.peg.1347

100. isopentadecanoyl-CDPdiacylglycerol-serine O-phosphatidyltransferase, EC 2.7.8.8
   CDP-1,2-diisopentadecanoylglycerol (13-methyl-tetradecanoyl, iso-C15) + L-serine → CMP + H+ + Phosphatidylserine (13-methyl-tetradecanoyl, iso-C15)  (cytoplasm)
   Genes: g.545.peg.839

101. isopentadecanoyl-phosphatidylserine decarboxylase, EC 4.1.1.65
   H+ + Phosphatidylserine (13-methyl-tetradecanoyl, iso-C15) → CO2 + Phosphatidylethanolamine (13-methyl-tetradecanoyl, iso-C15)  (cytoplasm)
   Genes: g.545.peg.1689

102. isohexadecanoyl-glycerol-3-phosphate O-acyltransferase, EC 2.3.1.15
   Glycerol 3-phosphate + H+ + fa6coa,Iso-C16:0 CoA Isohexadecanoyl-CoA → 1-isohexadecanoyl-sn-glycerol 3-phosphate (14-methyl-pentadecanoyl, iso-C16) + CoA  (cytoplasm)
   Genes: g.545.peg.922 or (g.545.peg.1256 and g.545.peg.1772)

103. isohexadecanoyl-1-acylglycerol-3-phosphate O-acyltransferase, EC 2.3.1.51
   1-isohexadecanoyl-sn-glycerol 3-phosphate (14-methyl-pentadecanoyl, iso-C16) + fa6coa,Iso-C16:0 CoA Isohexadecanoyl-CoA → CoA + H+ + 1,2-diisohexadecanoyl-sn-glycerol 3-phosphate (14-methyl-pentadecanoyl, iso-C16)  (cytoplasm)
   Genes: g.545.peg.586

104. isohexadecanoyl-phosphatidate cytidylyltransferase, EC 2.7.7.41
   CTP + H+ + 1,2-diisohexadecanoyl-sn-glycerol 3-phosphate (14-methyl-pentadecanoyl, iso-C16) → CDP-1,2-diisohexadecanoylglycerol (14-methyl-pentadecanoyl, iso-C16) + Diphosphate  (cytoplasm)
   Genes: g.545.peg.298

105. isohexadecanoyl-CDPdiacylglycerolsn-glycerol-3-phosphate 3-phosphatidyltransferase, EC 2.7.8.5
   CDP-1,2-diisohexadecanoylglycerol (14-methyl-pentadecanoyl, iso-C16) + Glycerol 3-phosphate → CMP + H+ + Phosphatidylglycerophosphate (14-methylpentadecanoyl, iso-C16)  (cytoplasm)
   Genes: g.545.peg.1183

106. isohexadecanoyl-Phosphatidylglycerophosphate phosphohydrolase, EC 3.1.3.27
   H2O + Phosphatidylglycerophosphate (14-methylpentadecanoyl, iso-C16) → Phosphatidylglycerol (14-methylpentadecanoyl, iso-C16) + phosphate  (cytoplasm)
   Genes: g.545.peg.1036 or g.545.peg.1347

107. isohexadecanoyl-CDPdiacylglycerol-serine O-phosphatidyltransferase, EC 2.7.8.8
   CDP-1,2-diisohexadecanoylglycerol (14-methyl-pentadecanoyl, iso-C16) + L-serine → CMP + H+ + Phosphatidylserine (14-methyl-pentadecanoyl, iso-C16)  (cytoplasm)
   Genes: g.545.peg.839

108. isohexadecanoyl-phosphatidylserine decarboxylase, EC 4.1.1.65
   H+ + Phosphatidylserine (14-methyl-pentadecanoyl, iso-C16) → CO2 + Phosphatidylethanolamine (14-methyl-pentadecanoyl, iso-C16)  (cytoplasm)
   Genes: g.545.peg.1689

109. isoheptadecanoyl-glycerol-3-phosphate O-acyltransferase, EC 2.3.1.15
   Glycerol 3-phosphate + fa11coa, Iso-C17:0 CoA Isoheptadecanoyl-CoA → 1-isoheptadecanoyl-sn-glycerol 3-phosphate (15-methyl-hexadecanoyl, iso-C17) + CoA  (cytoplasm)
   Genes: g.545.peg.922 or (g.545.peg.1256 and g.545.peg.1772)

110. isoheptadecanoyl-1-acylglycerol-3-phosphate O-acyltransferase, EC 2.3.1.51
   1-isoheptadecanoyl-sn-glycerol 3-phosphate (15-methyl-hexadecanoyl, iso-C17) + fa11coa, Iso-C17:0 CoA Isoheptadecanoyl-CoA → CoA + 1,2-diisoheptadecanoyl-sn-glycerol 3-phosphate (15-methyl-hexadecanoyl, iso-C17)  (cytoplasm)
   Genes: g.545.peg.586

111. isoheptadecanoyl-phosphatidate cytidylyltransferase, EC 2.7.7.41
   CTP + H+ + 1,2-diisoheptadecanoyl-sn-glycerol 3-phosphate (15-methyl-hexadecanoyl, iso-C17) → CDP-1,2-diisoheptadecanoylglycerol (15-methyl-hexadecanoyl, iso-C17) + Diphosphate  (cytoplasm)
   Genes: g.545.peg.298

112. isoheptadecanoyl-CDPdiacylglycerolsn-glycerol-3-phosphate 3-phosphatidyltransferase, EC 2.7.8.5
   CDP-1,2-diisoheptadecanoylglycerol (15-methyl-hexadecanoyl, iso-C17) + Glycerol 3-phosphate → CMP + H+ + Phosphatidylglycerophosphate (15-methyl-hexadecanoyl, iso-C17)  (cytoplasm)
   Genes: g.545.peg.1183

113. isoheptadecanoyl-Phosphatidylglycerophosphate phosphohydrolase, EC 3.1.3.27
   H2O + Phosphatidylglycerophosphate (15-methyl-hexadecanoyl, iso-C17) → Phosphatidylglycerol (15-methyl-hexadecanoyl, iso-C17) + phosphate  (cytoplasm)
   Genes: g.545.peg.1036 or g.545.peg.1347

114. isoheptadecanoyl-CDPdiacylglycerol-serine O-phosphatidyltransferase, EC 2.7.8.8
   CDP-1,2-diisoheptadecanoylglycerol (15-methyl-hexadecanoyl, iso-C17) + L-serine → CMP + H+ + Phosphatidylserine (15-methyl-hexadecanoyl, iso-C17)  (cytoplasm)
   Genes: g.545.peg.839

115. isoheptadecanoyl-phosphatidylserine decarboxylase, EC 4.1.1.65
   H+ + Phosphatidylserine (15-methyl-hexadecanoyl, iso-C17) → CO2 + Phosphatidylethanolamine (15-methyl-hexadecanoyl, iso-C17)  (cytoplasm)
   Genes: g.545.peg.1689

116. Glycerol-3-Phosphate Dehydrogenase (NAD), EC 1.1.1.94
   Glycerol 3-phosphate + NAD+ ⇌ Dihydroxyacetone phosphate + H+ + NADH  (cytoplasm)
   Genes: g.545.peg.1298 or g.545.peg.1298

117. glycerol-3-phosphate dehydrogenase (NADP), EC 1.1.1.94
   Glycerol 3-phosphate + NADP+ → Dihydroxyacetone phosphate + H+ + NADPH  (cytoplasm)
   Genes: g.545.peg.1298 or g.545.peg.1298

118. glycerol-3-phosphate dehydrogenase (ubiquinone-8), EC 1.1.99.5
   Glycerol 3-phosphate + Ubiquinone-8 → Dihydroxyacetone phosphate + Ubiquinol-8  (cytoplasm)
   Genes: g.545.peg.860 and (g.545.peg.324 or g.545.peg.555 or g.545.peg.648)

119. glycerol-3-phosphate dehydrogenase (menaquinone-8), EC 1.1.99.5
   Glycerol 3-phosphate + Menaquinone 8 → Dihydroxyacetone phosphate + Menaquinol 8  (cytoplasm)
   Genes: g.545.peg.860 and (g.545.peg.555 or g.545.peg.324 or g.545.peg.648)

120. glycerol-3-phosphate dehydrogenase (demethylmenaquinone-8), EC 1.1.99.5
   2-Demethylmenaquinone 8 + Glycerol 3-phosphate → 2-Demethylmenaquinol 8 + Dihydroxyacetone phosphate  (cytoplasm)
   Genes: (g.545.peg.648 or g.545.peg.555 or g.545.peg.324) and g.545.peg.860

121. glycerol 3 phosphate dehydrogenase FAD irreversible
   FAD + Glycerol 3-phosphate → Dihydroxyacetone phosphate + FADH2  (cytoplasm)
   Genes: g.545.peg.860 or g.545.peg.648 or g.545.peg.555 or g.545.peg.324

122. Phosphatidylserine syntase (n-C18:0), EC 2.7.8.8
   CDP-1,2-dioctadecanoylglycerol + L-serine → CMP + H+ + phosphatidylserine (dioctadecanoyl, n-C18:0)  (cytoplasm)
   Genes: g.545.peg.839

123. Phosphatidylserine decarboxylase (n-C18:0), EC 4.1.1.65
   H+ + phosphatidylserine (dioctadecanoyl, n-C18:0) → CO2 + phosphatidylethanolamine (dioctadecanoyl, n-C18:0)  (cytoplasm)
   Genes: g.545.peg.1689

124. 6-carboxyhexanoate-CoA ligase, EC 6.2.1.14
   ATP + CoA + Pimelate → AMP + Pimeloyl-CoA + Diphosphate  (cytoplasm)

125. diacylglycerol kinase (n-C12:0), EC 2.7.1.107
   1,2-Diacyl-sn-glycerol (didodecanoyl, n-C12:0) + ATP → ADP + H+ + 1,2-didodecanoyl-sn-glycerol 3-phosphate  (cytoplasm)
   Genes: g.545.peg.536

126. diacylglycerol kinase (n-C14:0), EC 2.7.1.107
   1,2-Diacyl-sn-glycerol (ditetradecanoyl, n-C14:0) + ATP → ADP + H+ + 1,2-ditetradecanoyl-sn-glycerol 3-phosphate  (cytoplasm)
   Genes: g.545.peg.536

127. diacylglycerol kinase (n-C14:1), EC 2.7.1.107
   1,2-Diacyl-sn-glycerol (ditetradec-7-enoyl, n-C14:1) + ATP → ADP + H+ + 1,2-ditetradec-7-enoyl-sn-glycerol 3-phosphate  (cytoplasm)
   Genes: g.545.peg.536

128. diacylglycerol kinase (n-C16:0), EC 2.7.1.107
   1,2-Diacyl-sn-glycerol (dihexadecanoyl, n-C16:0) + ATP → ADP + H+ + 1,2-dihexadecanoyl-sn-glycerol 3-phosphate  (cytoplasm)
   Genes: g.545.peg.536

129. diacylglycerol kinase (n-C16:1), EC 2.7.1.107
   1,2-Diacyl-sn-glycerol (dihexadec-9-enoyl, n-C16:1) + ATP → ADP + H+ + 1,2-dihexadec-9-enoyl-sn-glycerol 3-phosphate  (cytoplasm)
   Genes: g.545.peg.536

130. diacylglycerol kinase (n-C18:0), EC 2.7.1.107
   1,2-Diacyl-sn-glycerol (dioctadecanoyl, n-C18:0) + ATP → ADP + H+ + 1,2-dioctadecanoyl-sn-glycerol 3-phosphate  (cytoplasm)
   Genes: g.545.peg.536

131. diacylglycerol kinase (n-C18:1), EC 2.7.1.107
   1,2-Diacyl-sn-glycerol (dioctadec-11-enoyl, n-C18:1) + ATP → ADP + H+ + 1,2-dioctadec-11-enoyl-sn-glycerol 3-phosphate  (cytoplasm)
   Genes: g.545.peg.536

132. dihydroxyacetone kinase, EC 2.7.1.29
   ATP + glycerone → ADP + Dihydroxyacetone phosphate + H+  (cytoplasm)
   Genes: g.545.peg.188

133. Glycerophosphodiester Phosphodiesterase (Glycerophosphocholine), EC 3.1.4.2, 3.1.4.46
   sn-Glycero-3-phosphocholine + H2O → Choline + Glycerol 3-phosphate + H+  (cytoplasm)
   Genes: g.545.peg.431 or g.545.peg.389

134. anteisoheptadecanoyl-Diacylglycerol kinase, EC 2.7.1.107
   1,2-Dianteisoheptadecanoyl-sn-glycerol + ATP → ADP + H+ + 1,2-dianteisoheptadecanoyl-sn-glycerol 3-phosphate (14-methyl-hexadecanoyl, anteiso-C17)  (cytoplasm)
   Genes: g.545.peg.536

135. anteisopentadecanoyl-Diacylglycerol kinase, EC 2.7.1.107
   1,2-Dianteisopentadecanoyl-sn-glycerol + ATP → ADP + H+ + 1,2-dianteisopentadecanoyl-sn-glycerol 3-phosphate (12-methyl-tetradecanoyl, anteiso-C15)  (cytoplasm)
   Genes: g.545.peg.536

136. isoheptadecanoyl-Diacylglycerol kinase, EC 2.7.1.107
   1,2-Diisoheptadecanoyl-sn-glycerol + ATP → ADP + H+ + 1,2-diisoheptadecanoyl-sn-glycerol 3-phosphate (15-methyl-hexadecanoyl, iso-C17)  (cytoplasm)
   Genes: g.545.peg.536

137. isohexadecanoyl-Diacylglycerol kinase, EC 2.7.1.107
   1,2-Diisohexadecanoyl-sn-glycerol + ATP → ADP + H+ + 1,2-diisohexadecanoyl-sn-glycerol 3-phosphate (14-methyl-pentadecanoyl, iso-C16)  (cytoplasm)
   Genes: g.545.peg.536

138. isopentadecanoyl-Diacylglycerol kinase, EC 2.7.1.107
   1,2-Diisopentadecanoyl-sn-glycerol + ATP → ADP + H+ + 1,2-diisopentadecanoyl-sn-glycerol 3-phosphate (13-methyl-tetradecanoyl, iso-C15)  (cytoplasm)
   Genes: g.545.peg.536

139. isotetradecanoyl-Diacylglycerol kinase, EC 2.7.1.107
   1,2-Diisotetradecanoyl-sn-glycerol + ATP → ADP + H+ + 1,2-diisotetradecanoyl-sn-glycerol 3-phosphate (12-methyl-tridecanoyl, iso-C14)  (cytoplasm)
   Genes: g.545.peg.536

140. Lysophospholipase L1 (2-acylglycerophosphoethanolamine, n-C12:0), EC 3.1.1.5
   1-Acyl-sn-glycero-3-phosphoethanolamine (n-C12:0) + H2O → laurate + sn-Glycero-3-phosphoethanolamine + H+  (cytoplasm)
   Genes: g.545.peg.413

141. Glycerophosphodiester phosphodiesterase (Glycerophosphoethanolamine), EC 3.1.4.46
   sn-Glycero-3-phosphoethanolamine + H2O → Ethanolamine + Glycerol 3-phosphate + H+  (cytoplasm)
   Genes: g.545.peg.431 or g.545.peg.389

142. Lysophospholipase L1 (2-acylglycerophosphoethanolamine, n-C14:0), EC 3.1.1.5
   1-Acyl-sn-glycero-3-phosphoethanolamine (n-C14:0) + H2O → sn-Glycero-3-phosphoethanolamine + H+ + tetradecanoate (n-C14:0)  (cytoplasm)
   Genes: g.545.peg.413

143. Lysophospholipase L1 (2-acylglycerophosphoethanolamine, n-C14:1), EC 3.1.1.5
   1-Acyl-sn-glycero-3-phosphoethanolamine (n-C14:1) + H2O → sn-Glycero-3-phosphoethanolamine + H+ + tetradecenoate (n-C14:1)  (cytoplasm)
   Genes: g.545.peg.413

144. Lysophospholipase L1 (2-acylglycerophosphoethanolamine, n-C16:0), EC 3.1.1.5
   1-Acyl-sn-glycero-3-phosphoethanolamine (n-C16:0) + H2O → sn-Glycero-3-phosphoethanolamine + H+ + Hexadecanoate (n-C16:0)  (cytoplasm)
   Genes: g.545.peg.413

145. Lysophospholipase L1 (2-acylglycerophosphoethanolamine, n-C16:1), EC 3.1.1.5
   1-Acyl-sn-glycero-3-phosphoethanolamine (n-C16:1) + H2O → sn-Glycero-3-phosphoethanolamine + H+ + Hexadecenoate (n-C16:1)  (cytoplasm)
   Genes: g.545.peg.413

146. Lysophospholipase L1 (2-acylglycerophosphoethanolamine, n-C18:0), EC 3.1.1.5
   1-Acyl-sn-glycero-3-phosphoethanolamine (n-C18:0) + H2O → sn-Glycero-3-phosphoethanolamine + H+ + octadecanoate (n-C18:0)  (cytoplasm)
   Genes: g.545.peg.413

147. Lysophospholipase L1 (2-acylglycerophosphoethanolamine, n-C18:1), EC 3.1.1.5
   1-Acyl-sn-glycero-3-phosphoethanolamine (n-C18:1) + H2O → sn-Glycero-3-phosphoethanolamine + H+ + octadecenoate (n-C18:1)  (cytoplasm)
   Genes: g.545.peg.413

148. Lysophospholipase L1 (2-acylglycerophosphoglycerol, n-C12:0), EC 3.1.1.5
   1-Acyl-sn-glycero-3-phosphoglycerol (n-C12:0) + H2O → laurate + Glycerophosphoglycerol + H+  (cytoplasm)
   Genes: g.545.peg.413

149. Glycerophosphodiester phosphodiesterase (Glycerophosphoglycerol), EC 3.1.4.46
   Glycerophosphoglycerol + H2O → Glycerol 3-phosphate + Glycerol + H+  (cytoplasm)
   Genes: g.545.peg.431 or g.545.peg.389

150. Lysophospholipase L1 (2-acylglycerophosphoglycerol, n-C14:0), EC 3.1.1.5
   1-Acyl-sn-glycero-3-phosphoglycerol (n-C14:0) + H2O → Glycerophosphoglycerol + H+ + tetradecanoate (n-C14:0)  (cytoplasm)
   Genes: g.545.peg.413

151. Lysophospholipase L1 (2-acylglycerophosphoglycerol, n-C14:1), EC 3.1.1.5
   1-Acyl-sn-glycero-3-phosphoglycerol (n-C14:1) + H2O → Glycerophosphoglycerol + H+ + tetradecenoate (n-C14:1)  (cytoplasm)
   Genes: g.545.peg.413

152. Lysophospholipase L1 (2-acylglycerophosphoglycerol, n-C16:0), EC 3.1.1.5
   1-Acyl-sn-glycero-3-phosphoglycerol (n-C16:0) + H2O → Glycerophosphoglycerol + H+ + Hexadecanoate (n-C16:0)  (cytoplasm)
   Genes: g.545.peg.413

153. Lysophospholipase L1 (2-acylglycerophosphoglycerol, n-C16:1), EC 3.1.1.5
   1-Acyl-sn-glycero-3-phosphoglycerol (n-C16:1) + H2O → Glycerophosphoglycerol + H+ + Hexadecenoate (n-C16:1)  (cytoplasm)
   Genes: g.545.peg.413

154. Lysophospholipase L1 (2-acylglycerophosphoglycerol, n-C18:0), EC 3.1.1.5
   1-Acyl-sn-glycero-3-phosphoglycerol (n-C18:0) + H2O → Glycerophosphoglycerol + H+ + octadecanoate (n-C18:0)  (cytoplasm)
   Genes: g.545.peg.413

155. Lysophospholipase L1 (2-acylglycerophosphoglycerol, n-C18:1), EC 3.1.1.5
   1-Acyl-sn-glycero-3-phosphoglycerol (n-C18:1) + H2O → Glycerophosphoglycerol + H+ + octadecenoate (n-C18:1)  (cytoplasm)
   Genes: g.545.peg.413

156. Lysophospholipase L2 (2-acylglycerophosphotidate, n-C12:0), EC 3.1.1.5
   2-dodecanoyl-sn-glycerol 3-phosphate + H2O → laurate + Glycerol 3-phosphate + 2 H+  (cytoplasm)
   Genes: g.545.peg.413

157. Lysophospholipase L2 (2-acylglycerophosphotidate, n-C14:0), EC 3.1.1.5
   2-tetradecanoyl-sn-glycerol 3-phosphate + H2O → Glycerol 3-phosphate + 2 H+ + tetradecanoate (n-C14:0)  (cytoplasm)
   Genes: g.545.peg.413

158. Lysophospholipase L2 (2-acylglycerophosphotidate, n-C14:1), EC 3.1.1.5
   2-tetradec-7-enoyl-sn-glycerol 3-phosphate + H2O → Glycerol 3-phosphate + 2 H+ + tetradecenoate (n-C14:1)  (cytoplasm)
   Genes: g.545.peg.413

159. Lysophospholipase L2 (2-acylglycerophosphotidate, n-C16:0), EC 3.1.1.5
   2-hexadecanoyl-sn-glycerol 3-phosphate + H2O → Glycerol 3-phosphate + 2 H+ + Hexadecanoate (n-C16:0)  (cytoplasm)
   Genes: g.545.peg.413

160. Lysophospholipase L2 (2-acylglycerophosphotidate, n-C16:1), EC 3.1.1.5
   2-hexadec-9-enoyl-sn-glycerol 3-phosphate + H2O → Glycerol 3-phosphate + 2 H+ + Hexadecenoate (n-C16:1)  (cytoplasm)
   Genes: g.545.peg.413

161. Lysophospholipase L2 (2-acylglycerophosphotidate, n-C18:0), EC 3.1.1.5
   2-octadecanoyl-sn-glycerol 3-phosphate + H2O → Glycerol 3-phosphate + 2 H+ + octadecanoate (n-C18:0)  (cytoplasm)
   Genes: g.545.peg.413

162. Lysophospholipase L2 (2-acylglycerophosphotidate, n-C18:1), EC 3.1.1.5
   2-octadec-11-enoyl-sn-glycerol 3-phosphate + H2O → Glycerol 3-phosphate + 2 H+ + octadecenoate (n-C18:1)  (cytoplasm)
   Genes: g.545.peg.413

163. Lysophospholipase L2 (2-acylglycerophosphoethanolamine, n-C12:0), EC 3.1.1.5
   2-Acyl-sn-glycero-3-phosphoethanolamine (n-C12:0) + H2O → laurate + sn-Glycero-3-phosphoethanolamine + H+  (cytoplasm)
   Genes: g.545.peg.413

164. Lysophospholipase L2 (2-acylglycerophosphoethanolamine, n-C14:0), EC 3.1.1.5
   2-Acyl-sn-glycero-3-phosphoethanolamine (n-C14:0) + H2O → sn-Glycero-3-phosphoethanolamine + H+ + tetradecanoate (n-C14:0)  (cytoplasm)
   Genes: g.545.peg.413

165. Lysophospholipase L2 (2-acylglycerophosphoethanolamine, n-C14:1), EC 3.1.1.5
   2-Acyl-sn-glycero-3-phosphoethanolamine (n-C14:1) + H2O → sn-Glycero-3-phosphoethanolamine + H+ + tetradecenoate (n-C14:1)  (cytoplasm)
   Genes: g.545.peg.413

166. Lysophospholipase L2 (2-acylglycerophosphoethanolamine, n-C16:0), EC 3.1.1.5
   2-Acyl-sn-glycero-3-phosphoethanolamine (n-C16:0) + H2O → sn-Glycero-3-phosphoethanolamine + H+ + Hexadecanoate (n-C16:0)  (cytoplasm)
   Genes: g.545.peg.413

167. Lysophospholipase L2 (2-acylglycerophosphoethanolamine, n-C16:1), EC 3.1.1.5
   2-Acyl-sn-glycero-3-phosphoethanolamine (n-C16:1) + H2O → sn-Glycero-3-phosphoethanolamine + H+ + Hexadecenoate (n-C16:1)  (cytoplasm)
   Genes: g.545.peg.413

168. Lysophospholipase L2 (2-acylglycerophosphoethanolamine, n-C18:0), EC 3.1.1.5
   2-Acyl-sn-glycero-3-phosphoethanolamine (n-C18:0) + H2O → sn-Glycero-3-phosphoethanolamine + H+ + octadecanoate (n-C18:0)  (cytoplasm)
   Genes: g.545.peg.413

169. Lysophospholipase L2 (2-acylglycerophosphoethanolamine, n-C18:1), EC 3.1.1.5
   2-Acyl-sn-glycero-3-phosphoethanolamine (n-C18:1) + H2O → sn-Glycero-3-phosphoethanolamine + H+ + octadecenoate (n-C18:1)  (cytoplasm)
   Genes: g.545.peg.413

170. Lysophospholipase L2 (2-acylglycerophosphoglycerol, n-C12:0), EC 3.1.1.5
   2-Acyl-sn-glycero-3-phosphoglycerol (n-C12:0) + H2O → laurate + Glycerophosphoglycerol + H+  (cytoplasm)
   Genes: g.545.peg.413

171. Lysophospholipase L2 (2-acylglycerophosphoglycerol, n-C14:0), EC 3.1.1.5
   2-Acyl-sn-glycero-3-phosphoglycerol (n-C14:0) + H2O → Glycerophosphoglycerol + H+ + tetradecanoate (n-C14:0)  (cytoplasm)
   Genes: g.545.peg.413

172. Lysophospholipase L2 (2-acylglycerophosphoglycerol, n-C14:1), EC 3.1.1.5
   2-Acyl-sn-glycero-3-phosphoglycerol (n-C14:1) + H2O → Glycerophosphoglycerol + H+ + tetradecenoate (n-C14:1)  (cytoplasm)
   Genes: g.545.peg.413

173. Lysophospholipase L2 (2-acylglycerophosphoglycerol, n-C16:0), EC 3.1.1.5
   2-Acyl-sn-glycero-3-phosphoglycerol (n-C16:0) + H2O → Glycerophosphoglycerol + H+ + Hexadecanoate (n-C16:0)  (cytoplasm)
   Genes: g.545.peg.413

174. Lysophospholipase L2 (2-acylglycerophosphoglycerol, n-C16:1), EC 3.1.1.5
   2-Acyl-sn-glycero-3-phosphoglycerol (n-C16:1) + H2O → Glycerophosphoglycerol + H+ + Hexadecenoate (n-C16:1)  (cytoplasm)
   Genes: g.545.peg.413

175. Lysophospholipase L2 (2-acylglycerophosphoglycerol, n-C18:0), EC 3.1.1.5
   2-Acyl-sn-glycero-3-phosphoglycerol (n-C18:0) + H2O → Glycerophosphoglycerol + H+ + octadecanoate (n-C18:0)  (cytoplasm)
   Genes: g.545.peg.413

176. Lysophospholipase L2 (2-acylglycerophosphoglycerol, n-C18:1), EC 3.1.1.5
   2-Acyl-sn-glycero-3-phosphoglycerol (n-C18:1) + H2O → Glycerophosphoglycerol + H+ + octadecenoate (n-C18:1)  (cytoplasm)
   Genes: g.545.peg.413

Subsystem: Glycerophospholipid metabolism